One subsystem of Results_151006_Aerobic_0.25_iMM904_NADcorrected_1127_FTHFLm_g_m_n_c (tlawrence3/Tasmanian-Devil), a genome-scale metabolic model of Saccharomyces cerevisiae S288C: 7 reactions and 6 genes.
The model file names no subsystems; reactions are grouped by the subsystem or pathway that their identifiers have in BiGG, VMH, KEGG or MetaCyc, so a group may be only a fragment of its pathway.

- L_Serine + 5 6 7 8 Tetrahydrofolate ⇌ Glycine + 5 10 Methylenetetrahydrofolate in the mitochondrion. Glycine hydroxymethyltransferase  reversible  mitochondrial (EC 2.1.2.1), encoded by SHM1.
- Glycine + Succinyl_CoA → 5 Amino 4 oxopentanoate + CO2 + Coenzyme_A in the mitochondrion. 5 aminolevulinate synthase (EC 2.3.1.37), encoded by HEM1.
- Glycine + Lipoamide ⇌ S_aminomethyldihydrolipoamide + CO2 in the mitochondrion. Glycine cleavage complex  lipoamide   mitochondrial (EC 1.4.4.2), encoded by GCV1 and GCV2 and GCV3 and LPD1.
- S_aminomethyldihydrolipoamide + 5 6 7 8 Tetrahydrofolate → Dihydrolipoamide + 5 10 Methylenetetrahydrofolate in the mitochondrion. Glycine cleavage system  lipoamide  irreversible  mitochondrial (EC 2.1.2.10), encoded by GCV1 and GCV2 and GCV3 and LPD1.
- Glycine + Lipoylprotein ⇌ S_Aminomethyldihydrolipoylprotein + CO2 in the mitochondrion. Glycine cleavage complex  lipoylprotein   mitochondrial (EC 1.4.4.2), encoded by GCV1 and GCV2 and GCV3 and LPD1.
- S_Aminomethyldihydrolipoylprotein + 5 6 7 8 Tetrahydrofolate → Dihydrolipolprotein + 5 10 Methylenetetrahydrofolate in the mitochondrion. Glycine cleavage complex  lipoylprotein  irreversible  mitochondrial (EC 2.1.2.10), encoded by GCV1 and GCV2 and GCV3 and LPD1.
- Dihydrolipolprotein ⇌ Lipoylprotein in the mitochondrion. Glycine cleavage complex  lipoylprotein   mitochondrial (EC 1.8.1.4), encoded by GCV1 and GCV2 and GCV3 and LPD1.

Subsystem: Glycine, serine and threonine metabolism